One subsystem of AGORA2 Citrobacter amalonaticus Y19, a genome-scale metabolic model of Citrobacter amalonaticus Y19, version 2.01: 41 reactions and 54 genes.

- 1-Pyrroline-4-hydroxy-2-carboxylate + H2O + H+ ⇌ 2,5-Dioxopentanoate + Ammonium in the cytosol. 1-Pyrroline-4-hydroxy-2-carboxylate aminohydrolase (decyclizing) (EC 3.5.4.22), encoded by g.240294.CDS.3851.
- 5-Deoxyadenosine + H2O → 5-deoxyribose + Adenine in the cytosol. 5-deoxyadenosine nuclosidase, no gene assigned.
- N-acetyl-L-glutamate(2-) + ATP → N-acetyl-L-gamma-glutamyl phosphate(3-) + ADP in the cytosol. acetylglutamate kinase (EC 2.7.2.8), encoded by g.240294.CDS.1810 or g.240294.CDS.1810.
- trans-Aconitate + S-Adenosyl-L-methionine → E-3-carboxy-2-pentenedioate 6-methyl ester + S-Adenosyl-L-homocysteine in the cytosol. Trans-aconitate methyltransferase (EC 2.1.1.144), encoded by g.240294.CDS.4374.
- N(2)-acetyl-L-ornithine + 2-Oxoglutarate ⇌ 2-acetamido-5-oxopentanoate + L-glutamate in the cytosol. acetylornithine transaminase (EC 2.6.1.11), encoded by g.240294.CDS.450.
- ATP + L-glutamate → ADP + L-Glutamate 5-phosphate in the cytosol. glutamate 5-kinase (EC 2.7.2.11), encoded by g.240294.CDS.1855 or g.240294.CDS.1615.
- L-Glutamate 5-phosphate + H+ + NADPH ⇌ L-Glutamate 5-semialdehyde + NADP+ + phosphate in the cytosol. Glutamate-5-semialdehyde dehydrogenase, reversible (EC 1.2.1.41), encoded by g.240294.CDS.1005.
- S-Adenosyl-L-methionine + H+ ⇌ S-Adenosylmethioninamine + CO2 in the cytosol. Adenosylmethionine Decarboxylase (EC 4.1.1.50), encoded by g.240294.CDS.3060.
- Allophanate + H2O + 3 H+ → 2 CO2 + 2 Ammonium in the cytosol. allophanate hydrolase (EC 3.5.1.54), encoded by (g.240294.CDS.1264 or g.240294.CDS.2725) and (g.240294.CDS.1264 or g.240294.CDS.2139).
- 4-Guanidinobutanamide + H2O → 4-Guanidinobutanoate + Ammonium in the cytosol. amidase (EC 3.5.1.4), encoded by g.240294.CDS.1766 or g.240294.CDS.2830.
- H2O + 2-Phenylacetamide → Ammonium + phenylacetate in the cytosol. amidase (EC 3.5.1.4), encoded by g.240294.CDS.2830 or g.240294.CDS.1766.
- Acetamide + H2O → Acetate + Ammonium in the cytosol. amidase (EC 3.5.1.4), encoded by g.240294.CDS.1766 or g.240294.CDS.2830.
- Acrylamide + H2O → acrylate + Ammonium in the cytosol. amidase (EC 3.5.1.4), encoded by g.240294.CDS.1766 or g.240294.CDS.2830.
- L-arginine + H2O → L-citrulline + Ammonium in the cytosol. Arginine deiminase (EC 3.5.3.6), encoded by (g.240294.CDS.1364 or g.240294.CDS.207) or (g.240294.CDS.207 or g.240294.CDS.1364).
- L-arginine + H+ → agmatinium(2+) + CO2 in the cytosol. arginine decarboxylase (EC 4.1.1.19), encoded by g.240294.CDS.785 or g.240294.CDS.531.
- agmatinium(2+) + H2O → Putrescine + Urea in the cytosol. agmatinase (EC 3.5.3.11), encoded by g.240294.CDS.875.
- 2-Oxoglutarate + Putrescine → 4-Aminobutanal + L-glutamate in the cytosol. Putrescine Transaminase (EC 2.6.1.29), encoded by g.240294.CDS.2631.
- H2O + 2 H+ + Urea → CO2 + 2 Ammonium in the cytosol. urease (EC 3.5.1.5), encoded by (g.240294.CDS.2354 and g.240294.CDS.2966 and g.240294.CDS.2111) or (g.240294.CDS.2622 and g.240294.CDS.2039 and g.240294.CDS.2714 and g.240294.CDS.2668).
- L-arginine + Succinyl-CoA → CoA + H+ + N2-Succinyl-L-arginine in the cytosol. Arginine succinyltransferase (EC 2.3.1.109), encoded by g.240294.CDS.1024.
- 2 H2O + 2 H+ + N2-Succinyl-L-arginine → CO2 + 2 Ammonium + N2-Succinyl-L-ornithine in the cytosol. Succinylarginine dihydrolase (EC 2.6.1.69), encoded by g.240294.CDS.1876 or (g.240294.CDS.1364 or g.240294.CDS.207).
- 2-Oxoglutarate + N2-Succinyl-L-ornithine → L-glutamate + N2-Succinyl-L-glutamate 5-semialdehyde in the cytosol. Succinylornithine transaminase (EC 2.6.1.81), encoded by g.240294.CDS.1253.
- H2O + NAD+ + N2-Succinyl-L-glutamate 5-semialdehyde → 2 H+ + NADH + N2-Succinyl-L-glutamate in the cytosol. Succinylglutamic semialdehyde dehydrogenase (EC 1.2.1.71), encoded by g.240294.CDS.1797.
- H2O + N2-Succinyl-L-glutamate → L-glutamate + Succinate in the cytosol. Succinylglutamate desuccinylase (EC 3.5.1.96), encoded by g.240294.CDS.1490 or g.240294.CDS.1490.
- Ornithine + Succinate → H2O + N2-Succinyl-L-ornithine in the cytosol. putative succinylornthine synthesis (hypothetical reaction), no gene assigned.
- ATP + CO2 + Ammonium ⇌ ADP + Carbamoyl phosphate + 2 H+ in the cytosol. Carbamate kinase (EC 2.7.2.2), encoded by g.240294.CDS.1736 or g.240294.CDS.7.
- N(2)-acetyl-L-ornithine + Carbamoyl phosphate → N-Acetyl-L-citrulline + phosphate in the cytosol. N-acetylornithine carbamoyltransferase (EC 2.1.3.9), encoded by g.240294.CDS.1109 or g.240294.CDS.359.
- 2-Oxoglutarate + erythro-4-hydroxy-L-glutamate(1-) → 4-hydroxy-2-oxoglutarate(2-) + L-glutamate in the cytosol. L-Erythro-4-Hydroxyglutamate:2-Oxoglutarate Aminotransferase (EC 2.6.1.1), encoded by g.240294.CDS.9 or g.240294.CDS.2891 or g.240294.CDS.2845 or g.240294.CDS.2115 or g.240294.CDS.3012 or g.240294.CDS.4352 or g.240294.CDS.1645 or g.240294.CDS.2357 or g.240294.CDS.4015.
- 4-hydroxy-2-oxoglutarate(2-) ⇌ glyoxylate + Pyruvate in the cytosol. 2-dehydro-3-deoxy-phosphogluconate aldolase (EC 4.1.2.14), encoded by (g.240294.CDS.1666 and (g.240294.CDS.1666 or g.240294.CDS.439)) or (g.240294.CDS.1666 or g.240294.CDS.439).
- gamma-glutamyl-gamma-butyraldehyde + H2O + NADP+ ⇌ gamma-glutamyl-gamma aminobutyric acid + 2 H+ + NADPH in the cytosol. gamma-glutamyl-gamma aminobutyric acid dehydrogenase (EC 1.2.1.-), encoded by g.240294.CDS.2611 or g.240294.CDS.373.
- gamma-glutamyl-gamma-butyraldehyde + H2O + NAD+ ⇌ gamma-glutamyl-gamma aminobutyric acid + 2 H+ + NADH in the cytosol. Gamma-glutamyl-gamma aminobutyric acid dehydrogenase, NAD (EC 1.2.1.-), encoded by g.240294.CDS.2611 or g.240294.CDS.373.
- 5-Methylthioadenosine + H2O → 5-Methylthio-D-ribose + Adenine in the cytosol. methylthioadenosine nucleosidase (EC 3.2.2.16), encoded by g.240294.CDS.3247 and g.240294.CDS.3247.
- Ornithine → Ammonium + L-proline in the cytosol. ornithine cyclodeaminase (EC 4.3.1.12), encoded by g.240294.CDS.1228.
- NADP+ + L-proline ⇌ 1-Pyrroline-5-carboxylate + 2 H+ + NADPH in the cytosol. L-ProlineNADP+ 5-oxidoreductase (EC 1.5.1.2), encoded by g.240294.CDS.4254.
- NAD+ + L-proline → 1-Pyrroline-5-carboxylate + 2 H+ + NADH in the cytosol. L-ProlineNAD+ 5-Oxidoreductase (EC 1.5.1.2, 1.5.99.8), encoded by g.240294.CDS.4254.
- FAD + L-proline → 1-Pyrroline-5-carboxylate + FADH2 + H+ in the cytosol. Proline Dehydrogenase (EC 1.5.-.-, 1.5.99.8), encoded by g.240294.CDS.919.
- trans-4-hydroxy-L-proline + FAD ⇌ L-1-Pyrroline-3-hydroxy-5-carboxylate + FADH2 + H+ in the cytosol. Proline dehydrogenase (trans-4-Hydroxy-L-proline) (EC 1.5.99.8), encoded by g.240294.CDS.919.
- H2O + N-succinyl-L-citrulline → L-citrulline + H+ + Succinate in the cytosol. N-succinyl-L-citrulline desuccinylase (spontaneous), no gene assigned.
- Glutathionylspermidine + H2O → Reduced glutathione + Spermidine in the cytosol. Glutathionylspermidine amidase (EC 3.5.1.78), encoded by g.240294.CDS.2519.
- ATP + Reduced glutathione + Spermidine → ADP + Glutathionylspermidine + H+ + phosphate in the cytosol. Glutathionylspermidine synthetase (EC 6.3.1.8), encoded by g.240294.CDS.2519.
- Acetyl-CoA + Spermidine → N(1)-acetylspermidinium(2+) + CoA + H+ in the cytosol. Spermidine acetyltransferase (EC 2.3.1.57), encoded by g.240294.CDS.4136.
- Acetyl-CoA + Spermidine → CoA + H+ + N(8)-acetylspermidinium(2+) in the cytosol. Spermidine acetyltransferase (N8) (EC 2.3.1.57, 2.6.1.29), encoded by g.240294.CDS.4136.

Subsystem: Arginine and proline metabolism